Francisella tularensis subsp. tularensis Schu 4 (ModelSEED/ProjectNotebooks): Pyruvate metabolism
Organism: Francisella tularensis subsp. tularensis SCHU S4
6 reactions and 6 genes.
The model file names no subsystems; reactions are grouped by the subsystem or pathway that their identifiers have in BiGG, VMH, KEGG or MetaCyc, so a group may be only a fragment of its pathway.

reaction | equation | compartment | EC | gene rule | PMID
rxn01834: (R)-S-Lactoylglutathione methylglyoxal-lyase (isomerizing) | (R)-S-Lactoylglutathione <=> 2-Oxopropanal + GSH | cytosol | 4.4.1.5 | peg_1329 | -
rxn00159: (S)-Malate:NADP+ oxidoreductase(oxaloacetate-decarboxylating) | L-Malate + NAD => CO2 + Pyruvate + NADH | cytosol | 1.1.1.38, 1.1.1.39 | peg_307 | -
rxn00151: ATP:pyruvate,orthophosphate phosphotransferase | Phosphate + H+ + ATP + Pyruvate <=> PPi + AMP + Phosphoenolpyruvate | cytosol | 2.7.9.1 | peg_688 | -
rxn00145: (S)-Lactate:ferricytochrome-c 2-oxidoreductase | L-Lactate + 2 Cytochrome c3+ <=> 2 H+ + Pyruvate + 2 Cytochrome c2+ | cytosol | 1.1.2.3 | peg_738 | -
rxn01274: S-(2-Hydroxyacyl)glutathione hydrolase | H2O + (R)-S-Lactoylglutathione => H+ + D-Lactate + GSH | cytosol | 3.1.2.6 | peg_1348 | -
rxn01053: (S)-lactaldehyde:NAD+ oxidoreductase | H2O + L-Lactaldehyde + NAD <=> 2 H+ + L-Lactate + NADH | cytosol | 1.2.1.-, 1.2.1.21, 1.2.1.22 | peg_59 | -